One subsystem of 1507806.50 (emmamglass/PATHGENN), a genome-scale metabolic model of Campylobacter fetus subsp. testudinum: 7 reactions and 18 genes.
The model file names no subsystems; reactions are grouped by the subsystem or pathway that their identifiers have in BiGG, VMH, KEGG or MetaCyc, so a group may be only a fragment of its pathway.
Identifiers like rsa:RSal33209_0845 are KEGG genes, often of other species, which seem to stand in for this genome's matching genes.

- 2 H2O2 => 2 H2O + O2 in the cytosol. CAT (EC 1.11.1.21, 1.11.1.6), encoded by rsa:RSal33209_0845 or camp:CFT03427_1708 or cfp:CR44_05280.
- 2-Phosphoglycolate + H2O => Phosphate + Glycolate in the cytosol. Phosphoglycolate Phosphatase, Glyoxysomal (EC 3.1.3.18), encoded by camp:CFT03427_0908 or camp:CFT03427_0400.
- Glycolate + O2 => H2O2 + Glyoxalate in the cytosol. (S)-2-Hydroxy-Acid Oxidase (EC 1.1.3.15), encoded by dao:Desac_0637 or dhd:Dhaf_0706 or camp:CFT03427_0684 or camp:CFT03427_1527.
- NAD + Glycolate <=> NADH + Glyoxalate + H+ in the cytosol. Glycolate dehydrogenase (NAD) (EC 1.1.1.26, 1.1.1.29, 1.1.99.14), encoded by camp:CFT03427_1615.
- H2O + NAD + Glycolaldehyde => NADH + 2 H+ + Glycolate in the cytosol. Glycolaldehyde Dehydrogenase (EC 1.2.1.21), encoded by camp:CFT03427_0071.
- H2O + 10-Formyltetrahydrofolate <=> Formate + H+ + Tetrahydrofolate in the cytosol. Formyltetrahydrofolate Hydrolase (EC 3.5.1.10), encoded by camp:CFT03427_0816.
- Formate + NAD => NADH + CO2 in the cytosol. Nad+ Oxidoreductase (EC 1.17.1.9, 1.2.1.2), encoded by hdi:HDIA_0957 or cft:CFF04554_1553 or amyy:YIM_19090 or cfp:CR44_07320 or camp:CFT03427_1501 or camp:CFT03427_1500.

Genes: hdi:HDIA_0957, cft:CFF04554_1553, amyy:YIM_19090, cfp:CR44_07320, camp:CFT03427_1501, camp:CFT03427_1500, dao:Desac_0637, dhd:Dhaf_0706, camp:CFT03427_0684, camp:CFT03427_1527, camp:CFT03427_1615, rsa:RSal33209_0845, camp:CFT03427_1708, cfp:CR44_05280, camp:CFT03427_0908, camp:CFT03427_0400, camp:CFT03427_0071, camp:CFT03427_0816

Subsystem: Glyoxylate and dicarboxylate metabolism